One subsystem of Path2Models BMID000000140769, a genome-scale metabolic model of Shigella flexneri 2a str. 2457T: 1 reaction and 4 genes.
The model assigns no subsystems; reactions are grouped by the KEGG pathway of their KEGG reaction, so a group may be only a fragment of its pathway. Arrows are two-way because the pipeline did not curate directions.

1. Acetyl-CoA:carbon-dioxide ligase (ADP-forming), EC 6.4.1.2
   H(+) + malonyl-CoA(5-) + ADP + phosphate <=> acetyl-CoA(4-) + ATP + bicarbonate  (intracellular)
   Genes: S0178 or S2527 or S3510 or S3511

Subsystem: Tetracycline biosynthesis